Histidine metabolism in Bacillus testis SIT10
Subsystem of EMBL GEMs Bacillus testis SIT10, a genome-scale metabolic model of Bacillus testis SIT10. It holds 10 reactions and 11 genes.
The model file names no subsystems; reactions are grouped by the subsystem or pathway that their identifiers have in BiGG, VMH, KEGG or MetaCyc, so a group may be only a fragment of its pathway.

1. Histidinol-phosphatase (HISTP), EC 3.1.3.15
   H2O + L-Histidinol phosphate => L-Histidinol + Phosphate  (cytosol)
   Genes: WP_050616065.1 or WP_050616427.1

2. Histidinol dehydrogenase (HISTD), EC 1.1.1.23
   H2O + L-Histidinol + 2 Nicotinamide adenine dinucleotide => 3 H+ + L-Histidine + 2 Nicotinamide adenine dinucleotide - reduced  (cytosol)
   Genes: WP_050616403.1

3. Histidase r (HISDr), EC 4.3.1.3
   L-Histidine => Ammonium + Urocanate  (cytosol)
   Genes: WP_050616839.1

4. Urocanase (URCN), EC 4.2.1.49
   H2O + Urocanate => 4-Imidazolone-5-propanoate  (cytosol)
   Genes: WP_050616476.1

5. Imidazolonepropionase (IZPN), EC 3.5.2.7
   H2O + 4-Imidazolone-5-propanoate => H+ + N-Formimidoyl-L-glutamate  (cytosol)
   Genes: WP_050616475.1

6. Formimidoylglutamase (FGLU), EC 3.5.3.8
   H+ + H2O + N-Formimidoyl-L-glutamate => L-Glutamate + Formamide  (cytosol)
   Genes: WP_082195561.1

7. 1-(5-phosphoribosyl)-5-[(5-phosphoribosylamino)methylideneamino)imidazole-4-carboxamide isomerase (PRMICI), EC 5.3.1.16
   1-(5-Phosphoribosyl)-5-[(5-phosphoribosylamino)methylideneamino]imidazole-4-carboxamide <=> 5-[(5-phospho-1-deoxyribulos-1-ylamino)methylideneamino]-1-(5-phosphoribosyl)imidazole-4-carboxamide  (cytosol)
   Genes: WP_050616400.1

8. Phosphoribosylpyrophosphate synthetase (PRPPS), EC 2.7.6.1
   ATP + Alpha-D-Ribose 5-phosphate <=> AMP + H+ + 5-Phospho-alpha-D-ribose 1-diphosphate  (cytosol)
   Genes: WP_050613570.1

9. ATP phosphoribosyltransferase (ATPPRT), EC 2.4.2.17
   ATP + 5-Phospho-alpha-D-ribose 1-diphosphate => Diphosphate + 1-(5-Phosphoribosyl)-ATP  (cytosol)
   Genes: WP_050616404.1

10. Phosphoribosyl-ATP pyrophosphatase (PRATPP), EC 3.6.1.31
   H2O + 1-(5-Phosphoribosyl)-ATP => H+ + Diphosphate + 1-(5-Phosphoribosyl)-AMP  (cytosol)
   Genes: WP_050616398.1